Degradation of aromatic compounds - Arthrobacter sp. NyZ413
KEGG pathway artn01220
Organism: Arthrobacter sp. NyZ413 (Prokaryotes > Bacteria > Actinomycetota > Arthrobacter)
The steps and any description are KEGG's general ones. This genome's genes are matched to them by orthology.
Class: Pathway map

## Reactions
Catechol => 2-Hydroxymuconate semialdehyde. Catechol + Oxygen <=> 2-Hydroxymuconate semialdehyde (R00816, EC 1.13.11.2). Catalysed by catechol 2,3-dioxygenase: ABCW42_13045.
2-Hydroxymuconate <=> gamma-Oxalocrotonate (R03966, EC 5.3.2.6). Catalysed by 4-oxalocrotonate tautomerase: ABCW42_17700.
4-Methylcatechol => 2-Hydroxy-5-methyl-cis,cis-muconic semialdehyde. 4-Methylcatechol + Oxygen <=> 2-Hydroxy-5-methyl-cis,cis-muconic semialdehyde (R05295, EC 1.13.11.2). Catalysed by catechol 2,3-dioxygenase: ABCW42_13045.
2-Hydroxy-5-methyl-cis,cis-muconate <=> 2-Oxo-5-methyl-cis-muconate (R05389, EC 5.3.2.6). Catalysed by 4-oxalocrotonate tautomerase: ABCW42_17700.
trans-Cinnamate => cis-3-(3-Carboxyethenyl)-3,5-cyclohexadiene-1,2-diol. trans-Cinnamate + Oxygen + NADH + H+ <=> cis-3-(3-Carboxyethenyl)-3,5-cyclohexadiene-1,2-diol + NAD+ (R06783, EC 1.14.12.19). Catalysed by 3-phenylpropionate/trans-cinnamate dioxygenase ferredoxin reductase component: ABCW42_14240; 3-phenylpropionate/trans-cinnamate dioxygenase ferredoxin component: ABCW42_04815, ABCW42_11845.
2-Hydroxy-5-carboxymethylmuconate semialdehyde => 5-Carboxymethyl-2-hydroxymuconate. 2-Hydroxy-5-carboxymethylmuconate semialdehyde + NAD+ + H2O <=> 5-Carboxymethyl-2-hydroxymuconate + NADH + H+ (R04418, EC 1.2.1.60). Catalysed by 5-carboxymethyl-2-hydroxymuconic-semialdehyde dehydrogenase: hpaE (ABCW42_19660).
2-Oxo-2,3-dihydrofuran-5-acetate => 3-Oxoadipate. 2-Oxo-2,3-dihydrofuran-5-acetate + H2O <=> 3-Oxoadipate (R02991, EC 3.1.1.24). Catalysed by 3-oxoadipate enol-lactonase / 4-carboxymuconolactone decarboxylase: ABCW42_19905.
2-Hydroxy-6-oxo-(2'-aminophenyl)-hexa-2,4-dienoate => 2-Hydroxy-2,4-pentadienoate + Anthranilate. 2-Hydroxy-6-oxo-(2'-aminophenyl)-hexa-2,4-dienoate + H2O <=> 2-Hydroxy-2,4-pentadienoate + Anthranilate (R05365, EC 3.7.1.13). Catalysed by 2-hydroxy-6-oxo-6-(2'-aminophenyl)hexa-2,4-dienoate hydrolase: ABCW42_13060.
2-Hydroxycyclohexane-1-carbonyl-CoA => 2-Oxocyclohexane-1-carbonyl-CoA. 2-Hydroxycyclohexane-1-carbonyl-CoA + NAD+ <=> 2-Oxocyclohexane-1-carbonyl-CoA + NADH + H+ (R05582, EC 1.1.1.-). Catalysed by 2-hydroxycyclohexanecarboxyl-CoA dehydrogenase: ABCW42_21625.
3,4-Dihydroxybenzoate => 3-Carboxy-cis,cis-muconate. 3,4-Dihydroxybenzoate + Oxygen <=> 3-Carboxy-cis,cis-muconate (R01631, EC 1.13.11.3). Catalysed by protocatechuate 3,4-dioxygenase, alpha subunit: pcaG (ABCW42_19915); protocatechuate 3,4-dioxygenase, beta subunit: pcaH (ABCW42_19920).
3-Carboxy-cis,cis-muconate => 2-Carboxy-2,5-dihydro-5-oxofuran-2-acetate. 2-Carboxy-2,5-dihydro-5-oxofuran-2-acetate <=> 3-Carboxy-cis,cis-muconate (R03307, EC 5.5.1.2). Catalysed by 3-carboxy-cis,cis-muconate cycloisomerase: ABCW42_19910.
2-Carboxy-2,5-dihydro-5-oxofuran-2-acetate => 2-Oxo-2,3-dihydrofuran-5-acetate. 2-Carboxy-2,5-dihydro-5-oxofuran-2-acetate <=> 2-Oxo-2,3-dihydrofuran-5-acetate + CO2 (R03470, EC 4.1.1.44). Catalysed by 4-carboxymuconolactone decarboxylase: ABCW42_05275, ABCW42_10820, pcaC (ABCW42_19900); 3-oxoadipate enol-lactonase / 4-carboxymuconolactone decarboxylase: ABCW42_19905.
4-Hydroxybenzoate => 3,4-Dihydroxybenzoate. 4-Hydroxybenzoate + Oxygen + NADPH + H+ <=> 3,4-Dihydroxybenzoate + NADP+ + H2O (R01298, EC 1.14.13.2). Catalysed by p-hydroxybenzoate 3-monooxygenase: ABCW42_19770.
2,3-Dihydroxytoluene => 2-Hydroxy-6-keto-2,4-heptadienoate. 2,3-Dihydroxytoluene + Oxygen <=> 2-Hydroxy-6-keto-2,4-heptadienoate (R04089, EC 1.13.11.2). Catalysed by catechol 2,3-dioxygenase: ABCW42_13045.
4-Hydroxyphenylacetate => 3,4-Dihydroxyphenylacetate. 4-Hydroxyphenylacetate + Oxygen + NADH + H+ <=> 3,4-Dihydroxyphenylacetate + NAD+ + H2O (R02698, EC 1.14.14.9). Catalysed by 4-hydroxyphenylacetate 3-monooxygenase: hpaB (ABCW42_13445).
3-Vinylcatechol => 2-Hydroxy-6-oxoocta-2,4,7-trienoate. 3-Vinylcatechol + Oxygen <=> 2-Hydroxy-6-oxoocta-2,4,7-trienoate (R05404, EC 1.13.11.2). Catalysed by catechol 2,3-dioxygenase: ABCW42_13045.
Phenylpropanoate => cis-3-(Carboxy-ethyl)-3,5-cyclo-hexadiene-1,2-diol. Phenylpropanoate + Oxygen + NADH + H+ <=> cis-3-(Carboxy-ethyl)-3,5-cyclo-hexadiene-1,2-diol + NAD+ (R06782, EC 1.14.12.19). Catalysed by 3-phenylpropionate/trans-cinnamate dioxygenase ferredoxin reductase component: ABCW42_14240; 3-phenylpropionate/trans-cinnamate dioxygenase ferredoxin component: ABCW42_04815, ABCW42_11845.
1-Hydroxymethylnaphthalene => 1-Naphthaldehyde. 1-Hydroxymethylnaphthalene + NAD+ <=> 1-Naphthaldehyde + NADH + H+ (R06917, EC 1.1.1.1). Catalysed by alcohol dehydrogenase, propanol-preferring: ABCW42_09180, adhP (ABCW42_16090), ABCW42_19385, ABCW42_20340.
(2-Naphthyl)methanol => 2-Naphthaldehyde. (2-Naphthyl)methanol + NAD+ <=> 2-Naphthaldehyde + NADH + H+ (R06927, EC 1.1.1.1). Catalysed by alcohol dehydrogenase, propanol-preferring: ABCW42_09180, adhP, ABCW42_19385, ABCW42_20340.
